Clostridium_difficile_630_SEED_model (csbl/Jenior_CdifficileGENRE_2021): Folate biosynthesis
Organism: Clostridioides difficile 630
12 reactions and 11 genes.
The model file names no subsystems; reactions are grouped by the subsystem or pathway that their identifiers have in BiGG, VMH, KEGG or MetaCyc, so a group may be only a fragment of its pathway.

1. 2 amino 4 hydroxy 6 D erythro 1 2 3 trihydroxypropyl 7 8 dihydropteridine glycolaldehyde lyase, EC 4.1.2.25
   Dihydroneopterin <-> Glycolaldehyde + 6-hydroxymethyl dihydropterin  (cytosol_0)
   Genes: fig|272563.8.peg.1523

2. ATP 2 amino 4 hydroxy 6 hydroxymethyl 7 8 dihydropteridine 6 pyrophosphotransferase, EC 2.7.6.3
   ATP + 6-hydroxymethyl dihydropterin <-> AMP + H+ + 2-Amino-4-hydroxy-6-hydroxymethyl-7-8-dihydropteridinediphosphate  (cytosol_0)
   Genes: fig|272563.8.peg.1524

3. 2 amino 4 hydroxy 6 hydroxymethyl 7 8 dihydropteridine diphosphate 4 aminobenzoate 2 amino 4 hydroxydihydropteridine 6 methenyltransferase, EC 2.5.1.15
   ABEE + 2-Amino-4-hydroxy-6-hydroxymethyl-7-8-dihydropteridinediphosphate -> PPi + H+ + Dihydropteroate  (cytosol_0)
   Genes: fig|272563.8.peg.1522 or fig|272563.8.peg.1925

4. 2 amino 4 hydroxy 6 hydroxymethyl 7 8 dihydropteridine 4 aminobenzoate 2 amino 4 hydroxydihydropteridine 6 methenyltransferase, EC 2.5.1.15
   ABEE + 6-hydroxymethyl dihydropterin <-> H2O + Dihydropteroate  (cytosol_0)
   Genes: fig|272563.8.peg.1522 or fig|272563.8.peg.1925

5. 7,8-dihydropteroate:L-glutamate ligase (ADP-forming), EC 6.3.2.12, 6.3.2.17
   ATP + L-Glutamate + Dihydropteroate -> ADP + Phosphate + H+ + Dihydrofolate  (cytosol_0)
   Genes: fig|272563.8.peg.3406 and fig|272563.8.peg.3406

6. chorismate:L-glutamine aminotransferase, EC 2.6.1.85
   L-Glutamine + Chorismate <-> L-Glutamate + ADC  (cytosol_0)
   Genes: fig|272563.8.peg.1517 or fig|272563.8.peg.1518

7. Tetrahydrofolate:L-glutamate gamma-ligase (ADP-forming), EC 6.3.2.17
   ATP + L-Glutamate + Tetrahydrofolate -> ADP + Phosphate + H+ + THF-L-glutamate  (cytosol_0)
   Genes: fig|272563.8.peg.3406 and fig|272563.8.peg.3406

8. 4-amino-4-deoxychorismate pyruvate-lyase, EC 4.1.3.38
   ADC -> Pyruvate + H+ + ABEE  (cytosol_0)
   Genes: fig|272563.8.peg.1519

9. GTP 8 9 hydrolase, EC 3.5.4.16
   H2O + GTP -> Formamidopyrimidine nucleoside triphosphate  (cytosol_0)
   Genes: fig|272563.8.peg.1521 or (fig|272563.8.peg.1910 or fig|272563.8.peg.1912)

10. formamidopyrimidine nucleoside triphosphate amidohydrolase, EC 3.5.4.16
   H2O + Formamidopyrimidine nucleoside triphosphate <-> Formate + H+ + 2,5-Diaminopyrimidine nucleoside triphosphate  (cytosol_0)
   Genes: fig|272563.8.peg.1521 or (fig|272563.8.peg.1910 or fig|272563.8.peg.1912)

11. 2 5 Diaminopyrimidine nucleoside triphosphate mutase, EC 3.5.4.16
   2,5-Diaminopyrimidine nucleoside triphosphate <-> 2,5-Diamino-6-(5'-triphosphoryl-3',4'-trihydroxy-2'-oxopentyl)- amino-4-oxopyrimidine  (cytosol_0)
   Genes: fig|272563.8.peg.1521 or (fig|272563.8.peg.1910 or fig|272563.8.peg.1912)

12. 2 Amino 4 hydroxy 6 erythro 1 2 3 trihydroxypropyl dihydropteridine triphosphate hydrolase, EC 3.5.4.16
   2,5-Diamino-6-(5'-triphosphoryl-3',4'-trihydroxy-2'-oxopentyl)- amino-4-oxopyrimidine -> H2O + 7,8-Dihydroneopterin 3'-triphosphate  (cytosol_0)
   Genes: fig|272563.8.peg.1521 or (fig|272563.8.peg.1912 or fig|272563.8.peg.1910)

Genes: fig|272563.8.peg.1522, fig|272563.8.peg.1925, fig|272563.8.peg.1523, fig|272563.8.peg.1521, fig|272563.8.peg.1912, fig|272563.8.peg.1910, fig|272563.8.peg.1524, fig|272563.8.peg.1519, fig|272563.8.peg.1517, fig|272563.8.peg.1518, fig|272563.8.peg.3406